Squalene and cholesterol synthesis in Streptococcus mutans NFSM2
Subsystem of AGORA2 Streptococcus mutans NFSM2, a genome-scale metabolic model of Streptococcus mutans NFSM2, version 2.01. It holds 7 reactions and 16 genes.

- Farnesyl diphosphate <=> alpha-Farnesene + Diphosphate in the cytosol. (2E,6E)-farnesyl-diphosphate diphosphate-lyase(alpha-farnesene-forming), encoded by WP_002261934.1 or SMU52_RS06395.
- 2 H+ + Hydroxymethylglutaryl-CoA + 2 NADH => CoA + (R)-mevalonate + 2 NAD+ in the cytosol. Hydroxymethylglutaryl CoA reductase (ir) (EC 1.1.1.88), encoded by SMU52_RS06920 or WP_011074567.1.
- ATP + (R)-mevalonate => (R)-5-phosphonatomevalonate(3-) + ADP + H+ in the cytosol. Mevalonate Kinase (ATP) Cytosol, encoded by (WP_002262028.1 or SMU52_RS01905) or (SMU52_RS00325 or WP_002267139.1).
- (R)-5-phosphonatomevalonate(3-) + ATP => (R)-5-Diphosphomevalonate + ADP in the cytosol. Phosphomevalonate Kinase, Cytosol, encoded by SMU52_RS06940 or WP_002263657.1.
- (R)-5-Diphosphomevalonate + ATP => ADP + CO2 + Isopentenyl diphosphate + phosphate in the cytosol. Diphosphomevalonate Decarboxylase, Cytosol, encoded by (SMU52_RS06945 or WP_019319385.1) or WP_002263651.1.
- Isopentenyl diphosphate <=> Dimethylallyl diphosphate in the cytosol. Isopentenyl-Diphosphate D-Isomerase (EC 5.3.3.2), encoded by SMU52_RS06935.
- CoA + H+ + Hydroxymethylglutaryl-CoA <=> Acetoacetyl-CoA + Acetyl-CoA + H2O in the cytosol. Hydroxymethylglutaryl CoA synthase (EC 2.3.3.10), encoded by WP_002266471.1 or SMU52_RS06915.